Generated by homology with MetaCyc database (JunGeng/Microbiota-D3): tRNA charging
Organism: Bifidobacterium adolescentis ATCC 15703
14 reactions and 14 genes.

1. lysinemdashtRNA ligase, EC 6.1.1.6
   ATP + L-lysine + LYS-tRNAs → AMP + Charged-LYS-tRNAs + diphosphate  (system)
   Genes: WP_113736372.1

2. threoninemdashtRNA ligase, EC 6.1.1.3
   ATP + L-threonine + THR-tRNAs → AMP + Charged-THR-tRNAs + diphosphate  (system)
   Genes: thrS [WP_003809292.1]

3. glutamatemdashtRNA ligase;glutamyl-tRNAGlu synthetase, EC 6.1.1.17
   ATP + L-glutamate + GLT-tRNAs → AMP + Charged-GLT-tRNAs + diphosphate  (system)
   Genes: gltX [WP_011742711.1]

4. methioninemdashtRNA ligase, EC 6.1.1.10
   ATP + ALA-tRNAs + L-methionine → AMP + Charged-MET-tRNAs + diphosphate  (system)
   Genes: metG [WP_011743834.1]

5. tryptophanmdashtRNA ligase, EC 6.1.1.2
   ATP + L-tryptophan + TRP-tRNAs → AMP + Charged-TRP-tRNAs + diphosphate  (system)
   Genes: trpS [WP_011742580.1]

6. aspartyl-tRNAAsp synthetase;aspartatemdashtRNA ligase;aspartyl-tRNA synthetase, EC 6.1.1.12
   ASP-tRNAs + ATP + L-aspartate → AMP + Charged-ASP-tRNAs + diphosphate  (system)
   Genes: aspS [WP_003808714.1]

7. methioninemdashtRNA ligase, EC 6.1.1.10
   ATP + ALA-tRNAs + L-methionine → AMP + L-methionyl-tRNA(fMet) + diphosphate  (system)
   Genes: metG [WP_011743834.1]

8. alaninemdashtRNA ligase, EC 6.1.1.7
   ALA-tRNAs + ATP + L-alanine → AMP + Charged-ALA-tRNAs + diphosphate  (system)
   Genes: alaS [WP_003809495.1]

9. phenylalaninemdashtRNA ligase, EC 6.1.1.20
   ATP + L-phenylalanine + PHE-tRNAs → AMP + Charged-PHE-tRNAs + diphosphate  (system)
   Genes: pheS [WP_003810298.1] or pheT [WP_113736403.1]

10. leucinemdashtRNA ligase, EC 6.1.1.4
   ATP + L-leucine + LEU-tRNAs → AMP + Charged-LEU-tRNAs + diphosphate  (system)
   Genes: leuS [WP_011743229.1]

11. tyrosinemdashtRNA ligase, EC 6.1.1.1
   ATP + L-tyrosine + TYR-tRNAs → AMP + Charged-TYR-tRNAs + diphosphate  (system)
   Genes: tyrS [WP_011743273.1]

12. L-serine:tRNASer ligase (AMP-forming);seryl-tRNAser synthetase, EC 6.1.1.11
   ATP + L-serine + SER-tRNAs → AMP + Charged-SER-tRNAs + diphosphate  (system)
   Genes: serS [WP_011742849.1]

13. cysteinemdashtRNA ligase, EC 6.1.1.16
   ATP + L-cysteine + CYS-tRNAs → AMP + Charged-CYS-tRNAs + diphosphate  (system)
   Genes: cysS [WP_011742738.1]

14. prolinemdashtRNA ligase, EC 6.1.1.15
   ATP + L-proline + PRO-tRNAs → AMP + Charged-PRO-tRNAs + diphosphate  (system)
   Genes: BAD_RS02425 [WP_003808405.1]